formaldehyde assimilation I (serine pathway) in Lancefieldella rimae ATCC 49626
Subsystem of Generated by homology with MetaCyc database (JunGeng/Microbiota-D3), a genome-scale metabolic model of Lancefieldella rimae ATCC 49626. It holds 4 reactions and 4 genes.

- ATP + (R)-glycerate -> 2-phospho-D-glycerate + ADP + H+ in the system. glycerate 2-kinase (EC 2.7.1.165), encoded by ATORI0001_RS05255.
- 2-phospho-D-glycerate <-> 3-phospho-D-glycerate in the system. 2,3-bisphosphoglycerate-dependent phosphoglycerate mutase (EC 5.4.2.11), encoded by gpmA.
- 2-phospho-D-glycerate <-> phosphoenolpyruvate + H2O in the system. enolase;phosphoglycerate enolase;phosphopyruvate hydratase (EC 4.2.1.11), encoded by eno.
- hydrogencarbonate + phosphoenolpyruvate -> oxaloacetate + phosphate in the system. phosphoenolpyruvate carboxylase (EC 4.1.1.31), encoded by ATORI0001_RS06610.

Genes: gpmA, ATORI0001_RS05255, eno, ATORI0001_RS06610